R_intestinalis_L182 (cumbof/muODE): L-homoserine biosynthesis
Organism: an organism or community that the file does not name
4 reactions and 3 genes.

- ATP + L-Aspartate ⇌ ADP + 4-Phospho-L-aspartate in the cytosol. ATP:L-aspartate 4-phosphotransferase (EC 2.7.2.4), encoded by LR027880_1_695. KEGG R00480; MetaNetX MNXR96085.
- Phosphate + NADP + L-Aspartate4-semialdehyde ⇌ H+ + NADPH + 4-Phospho-L-aspartate in the cytosol. L-Aspartate-4-semialdehyde:NADP+ oxidoreductase (phosphorylating) (EC 1.2.1.11), encoded by LR027880_1_1750. KEGG R02291; MetaNetX MNXR96039.
- H+ + NADH + L-Aspartate4-semialdehyde → NAD + L-Homoserine in the cytosol. L-Homoserine:NAD+ oxidoreductase (EC 1.1.1.3), encoded by LR027880_1_606. KEGG R01773; MetaNetX MNXR100735.
- H+ + NADPH + L-Aspartate4-semialdehyde → NADP + L-Homoserine in the cytosol. L-Homoserine:NADP+ oxidoreductase (EC 1.1.1.3), encoded by LR027880_1_606. KEGG R01775; MetaNetX MNXR100734.